One subsystem of EMBL GEMs Rodentibacter heylii 1998236014, a genome-scale metabolic model of Rodentibacter heylii 1998236014: 42 reactions and 32 genes.
The model file names no subsystems; reactions are grouped by the subsystem or pathway that their identifiers have in BiGG, VMH, KEGG or MetaCyc, so a group may be only a fragment of its pathway.

1. KDO(2)-lipid IV A transport via ABC system (periplasm to extracellular)
   ATP [cytosol] + H2O [cytosol] + KDO(2)-lipid IV(A) [periplasm] => ADP [cytosol] + H+ [cytosol] + Phosphate [cytosol] + KDO(2)-lipid IV(A) [extracellular space]
   Genes: WP_077462346.1 and WP_077462347.1 and WP_077462413.1 and WP_077463370.1 and WP_077463371.1

2. 3-deoxy -D-manno-octulosonic -acid 8-phosphate synthase, EC 2.5.1.55
   D-Arabinose 5-phosphate + H2O + Phosphoenolpyruvate => 3-Deoxy-D-manno-octulosonate 8-phosphate + Phosphate  (cytosol)
   Genes: WP_077463546.1

3. 3-deoxy-manno-octulosonate-8-phosphatase, EC 3.1.3.45
   H2O + 3-Deoxy-D-manno-octulosonate 8-phosphate => 3-Deoxy-D-manno-2-octulosonate + Phosphate  (cytosol)
   Genes: WP_077463387.1

4. 3-deoxy-manno-octulosonate cytidylyltransferase, EC 2.7.7.38
   CTP + 3-Deoxy-D-manno-2-octulosonate => CMP-3-deoxy-D-manno-octulosonate + Diphosphate  (cytosol)
   Genes: WP_077462881.1

5. 3-deoxy-D-manno-octulosonic acid transferase, EC 2.4.99.12
   CMP-3-deoxy-D-manno-octulosonate + 2,3,2'3'-Tetrakis(beta-hydroxymyristoyl)-D-glucosaminyl-1,6-beta-D-glucosamine 1,4'-bisphosphate => CMP + H+ + KDO-lipid IV(A)  (cytosol)
   Genes: WP_077463096.1

6. 3-deoxy-D-manno-octulosonic acid transferase, EC 2.4.99.13
   CMP-3-deoxy-D-manno-octulosonate + KDO-lipid IV(A) => CMP + H+ + KDO(2)-lipid IV(A)  (cytosol)
   Genes: WP_077463096.1

7. Endotoxin Synthesis (lauroyl transferase), EC 2.3.1.241
   Dodecanoyl-ACP (n-C12:0ACP) + KDO(2)-lipid IV(A) => Acyl carrier protein + KDO(2)-lipid IV(A) with laurate  (cytosol)
   Genes: WP_077463388.1

8. UDP-N-acetylglucosamine acyltransferase, EC 2.3.1.129
   (R)-3-Hydroxytetradecanoyl-[acyl-carrier protein] + UDP-N-acetyl-D-glucosamine <=> Acyl carrier protein + UDP-3-O-(3-hydroxytetradecanoyl)-N-acetylglucosamine  (cytosol)
   Genes: WP_077464174.1 or (WP_005627318.1 and WP_077464174.1)

9. UDP-3-O-acetylglucosamine deacetylase, EC 3.5.1.108
   H2O + UDP-3-O-(3-hydroxytetradecanoyl)-N-acetylglucosamine => Acetate + UDP-3-O-(3-hydroxytetradecanoyl)-D-glucosamine  (cytosol)
   Genes: WP_077462962.1

10. UDP-3-O-(3-hydroxymyristoyl)glucosamine acyltransferase, EC 2.3.1.191
   (R)-3-Hydroxytetradecanoyl-[acyl-carrier protein] + UDP-3-O-(3-hydroxytetradecanoyl)-D-glucosamine => Acyl carrier protein + H+ + UDP-2,3-bis(3-hydroxytetradecanoyl)glucosamine  (cytosol)
   Genes: WP_077464178.1

11. Lipid A disaccaride synthase, EC 2.4.1.182
   2,3-Bis(3-hydroxytetradecanoyl)-beta-D-glucosaminyl 1-phosphate + UDP-2,3-bis(3-hydroxytetradecanoyl)glucosamine => H+ + Lipid A Disaccharide + UDP  (cytosol)
   Genes: WP_077464172.1

12. Tetraacyldisaccharide 4'kinase, EC 2.7.1.130
   ATP + Lipid A Disaccharide => ADP + H+ + 2,3,2'3'-Tetrakis(beta-hydroxymyristoyl)-D-glucosaminyl-1,6-beta-D-glucosamine 1,4'-bisphosphate  (cytosol)
   Genes: WP_077462883.1

13. UDP-sugar hydrolase, EC 3.6.1.54
   H2O + UDP-2,3-bis(3-hydroxytetradecanoyl)glucosamine => 2 H+ + 2,3-Bis(3-hydroxytetradecanoyl)-beta-D-glucosaminyl 1-phosphate + UMP  (cytosol)
   Genes: WP_077462826.1 or WP_077462963.1

14. Endotoxin Synthesis (myristoyl transferase), EC 2.3.1.243
   KDO(2)-lipid IV(A) with laurate + Myristoyl-ACP (n-C14:0ACP) => Acyl carrier protein + KDO(2)-lipid (A)  (cytosol)
   Genes: WP_077464449.1

15. Heptosyltransferase I (LPS core synthesis), EC 2.4
   ADP-L-glycero-D-manno-heptose + KDO(2)-lipid (A) => ADP + H+ + Heptosyl-kdo2-lipidA  (cytosol)
   Genes: WP_077462590.1

16. Heptosyltransferase II (LPS core synthesis), EC 2
   ADP-L-glycero-D-manno-heptose + Heptosyl-kdo2-lipidA => ADP + H+ + Heptosyl-heptosyl-kdo2-lipidA  (cytosol)
   Genes: WP_077462591.1 or WP_077462713.1

17. LPS heptose kinase I (LPS core synthesis)
   ATP + Heptosyl-heptosyl-kdo2-lipidA => ADP + H+ + Phospho-heptosyl-heptosyl-kdo2-lipidA  (cytosol)

18. Heptosyltransferase III (LPS core synthesis)
   ADP-L-glycero-D-manno-heptose + Phospho-heptosyl-heptosyl-kdo2-lipidA => ADP + H+ + Heptosyl-phospho-heptosyl-heptosyl-kdo2-lipidA  (cytosol)
   Genes: WP_077462713.1 or WP_077463260.1

19. LPS heptose kinase II (LPS core synthesis)
   ATP + Heptosyl-phospho-heptosyl-heptosyl-kdo2-lipidA => ADP + H+ + Phospho-heptosyl-phospho-heptosyl-heptosyl-kdo2-lipidA  (cytosol)

20. 3-deoxy-D-manno-octulosonic acid transferase III (LPS core biosynthesis)
   CMP-3-deoxy-D-manno-octulosonate + Phospho-heptosyl-phospho-heptosyl-heptosyl-kdo2-lipidA => CMP + H+ + Kdo-phospho-heptosyl-phospho-heptosyl-heptosyl-kdo2-lipidA  (cytosol)

21. Rhamnosyltransferase I (LPS core biosynthesis)
   DTDP-L-rhamnose + Kdo-phospho-heptosyl-phospho-heptosyl-heptosyl-kdo2-lipidA => DTDP + H+ + Inner core oligosaccharide lipid A (E coli)  (cytosol)

22. Glucosyltransferase I (LPS core synthesis)
   Inner core oligosaccharide lipid A (E coli) + UDPglucose => Glucosyl-inner core oligosaccharide lipid A + H+ + UDP  (cytosol)

23. Galactosyltransferase I (LPS core synthesis)
   Glucosyl-inner core oligosaccharide lipid A + UDPglucose => Galactosyl-glucosyl-inner core oligosaccharide lipid A + H+ + UDP  (cytosol)

24. Glucosyltransferase II (LPS core synthesis)
   Galactosyl-glucosyl-inner core oligosaccharide lipid A + UDPglucose => Glucosyl-galactosyl-glucosyl-inner core oligosaccharide lipid A + H+ + UDP  (cytosol)

25. Glucosyltransferase III (LPS core synthesis)
   Glucosyl-galactosyl-glucosyl-inner core oligosaccharide lipid A + UDPglucose => Glucosyl-glucosyl-galactosyl-glucosyl-inner core oligosaccharide lipid A + H+ + UDP  (cytosol)

26. Heptosyltransferase IV (LPS core synthesis), EC 2.4.1.56
   ADP-L-glycero-D-manno-heptose + Glucosyl-glucosyl-galactosyl-glucosyl-inner core oligosaccharide lipid A => ADP + Core oligosaccharide lipid A + H+  (cytosol)
   Genes: WP_077464088.1

27. Core oligosaccharide lipid A transport via ABC system (periplasm)
   ATP [cytosol] + Core oligosaccharide lipid A [cytosol] + H2O [cytosol] => ADP [cytosol] + H+ [cytosol] + Phosphate [cytosol] + Core oligosaccharide lipid A [periplasm]
   Genes: WP_077462884.1

28. Core oligosaccharide lipid A transport via ABC system (periplasm to extracellular)
   ATP [cytosol] + H2O [cytosol] + Core oligosaccharide lipid A [periplasm] => ADP [cytosol] + H+ [cytosol] + Phosphate [cytosol] + Core oligosaccharide lipid A [extracellular space]
   Genes: WP_077462346.1 and WP_077462347.1 and WP_077462413.1 and WP_077463370.1 and WP_077463371.1

29. Lipid A transport via ABC system (periplasm)
   ATP [cytosol] + H2O [cytosol] + KDO(2)-lipid (A) [cytosol] => ADP [cytosol] + H+ [cytosol] + Phosphate [cytosol] + KDO(2)-lipid (A) [periplasm]
   Genes: WP_077462884.1 or WP_077462986.1

30. Lipid A transport via ABC system (periplasm to extracellular)
   ATP [cytosol] + H2O [cytosol] + KDO(2)-lipid (A) [periplasm] => ADP [cytosol] + H+ [cytosol] + Phosphate [cytosol] + KDO(2)-lipid (A) [extracellular space]
   Genes: WP_077462346.1 and WP_077462347.1 and WP_077462413.1 and WP_077463370.1 and WP_077463371.1

31. Phosphoethanolamine transferase (c-C16:1)
   KDO(2)-lipid (A) + Phosphatidylethanolamine (dihexadec-9enoyl, n-C16:1) => 1,2-Diacyl-sn-glycerol (dihexadec-9-enoyl, n-C16:1) + Phosphoethanolamine KDO(2)-lipid (A)  (periplasm)
   Genes: WP_077463570.1

32. Phosphoethanolamine lipid A transport via ABC system (periplasm to extracellular)
   ATP [cytosol] + H2O [cytosol] + Phosphoethanolamine KDO(2)-lipid (A) [periplasm] => ADP [cytosol] + H+ [cytosol] + Phosphate [cytosol] + Phosphoethanolamine KDO(2)-lipid (A) [extracellular space]
   Genes: WP_077462346.1 and WP_077462347.1 and WP_077462413.1 and WP_077463370.1 and WP_077463371.1

33. Phosphoethanolamine transferase (c-C16:1)
   KDO(2)-lipid (A) + Phosphatidylethanolamine (dioctadec-11-enoyl, n-C18:1) => 1,2-Diacyl-sn-glycerol (dioctadec-11-enoyl, n-C18:1) + Phosphoethanolamine KDO(2)-lipid (A)  (periplasm)
   Genes: WP_077463570.1

34. Endotoxin Synthesis (palmitoleoyl ACP)
   Cis-hexadec-9-enoyl-[acyl-carrier protein] (n-C16:1) + KDO(2)-lipid IV(A) => Acyl carrier protein + KDO(2)-lipid IV(A) with palmitoleoyl  (cytosol)

35. Endotoxin Synthesis (myristoyl transferase)
   KDO(2)-lipid IV(A) with palmitoleoyl + Myristoyl-ACP (n-C14:0ACP) => Acyl carrier protein + Cold adapted KDO(2)-lipid (A)  (cytosol)
   Genes: WP_077464449.1

36. Lipid (cold) A transport via ABC system (periplasm)
   ATP [cytosol] + H2O [cytosol] + Cold adapted KDO(2)-lipid (A) [cytosol] => ADP [cytosol] + H+ [cytosol] + Phosphate [cytosol] + Cold adapted KDO(2)-lipid (A) [periplasm]
   Genes: WP_077462884.1

37. Cold lipid A transport via ABC system (periplasm to extracellular)
   ATP [cytosol] + H2O [cytosol] + Cold adapted KDO(2)-lipid (A) [periplasm] => ADP [cytosol] + H+ [cytosol] + Phosphate [cytosol] + Cold adapted KDO(2)-lipid (A) [extracellular space]
   Genes: WP_077462346.1 and WP_077462347.1 and WP_077462413.1 and WP_077463370.1 and WP_077463371.1

38. Sedoheptulose 7-phosphate isomerase, EC 5.3.1.28
   Sedoheptulose 7-phosphate => D-Glycero-D-manno-heptose 7-phosphate  (cytosol)
   Genes: WP_077462939.1 or WP_077463378.1

39. D-glycero-D-manno-heptose 7-phosphate kinase
   ATP + D-Glycero-D-manno-heptose 7-phosphate => ADP + D-Glycero-D-manno-heptose 1,7-bisphosphate + H+  (cytosol)
   Genes: WP_077463373.1

40. D-glycero-D-manno-heptose 1,7-bisphosphate phosphatase
   D-Glycero-D-manno-heptose 1,7-bisphosphate + H2O => D-Glycero-D-manno-heptose 1-phosphate + Phosphate  (cytosol)
   Genes: WP_077463228.1

41. D-glycero-D-manno-hepose 1-phosphate adenyltransferase, EC 2.7.7.70
   ATP + D-Glycero-D-manno-heptose 1-phosphate + H+ => ADP-D-glycero-D-manno-heptose + Diphosphate  (cytosol)
   Genes: WP_077463373.1

42. ADP-D-glycero-D-manno-heptose epimerase, EC 5.1.3.20
   ADP-D-glycero-D-manno-heptose => ADP-L-glycero-D-manno-heptose  (cytosol)
   Genes: WP_077462592.1

Subsystem: Lipopolysaccharide Biosynthesis / Recycling